iNJ661 (mtefagh/sparseQFCA.jl): Transport
Organism: Mycobacterium tuberculosis H37Rv
13 reactions and 33 genes.
The model file names no subsystems; reactions are grouped by the subsystem or pathway that their identifiers have in BiGG, VMH, KEGG or MetaCyc, so a group may be only a fragment of its pathway.

reaction | equation | compartment | EC | gene rule | PMID
PIabc: Phosphate transport via ABC system | ATP C10H12N5O13P3 [cytosol] + H2O [cytosol] + Phosphate [extracellular space] -> ADP C10H12N5O10P2 [cytosol] + H+ [cytosol] + 2 Phosphate [cytosol] | several | 3.6.3.27 | pstA2 | -
L_LACt3: L LACt3 | H+ [extracellular space] + L-Lactate [cytosol] -> H+ [cytosol] + L-Lactate [extracellular space] | several | - | Rv0191 | -
PROabc: L-proline transport via ABC system | ATP C10H12N5O13P3 [cytosol] + H2O [cytosol] + L-Proline [extracellular space] -> ADP C10H12N5O10P2 [cytosol] + H+ [cytosol] + Phosphate [cytosol] + L-Proline [cytosol] | several | - | proZ and proW and proV and proX | -
NAKtr | H+ [extracellular space] + Potassium [cytosol] <-> H+ [cytosol] + Potassium [extracellular space] | several | - | Rv3236c and yjcE | -
Kabc: Potassium ABC transporter | ATP C10H12N5O13P3 [cytosol] + H2O [cytosol] + Potassium [extracellular space] -> ADP C10H12N5O10P2 [cytosol] + H+ [cytosol] + Potassium [cytosol] + Phosphate [cytosol] | several | 3.6.3.10, 3.6.3.12 | kdpA and kdpB and kdpC | -
ASPt2r: L aspartate reversible transport via proton symport | 2.29627 C'-(3-Indolyl)-glycerol 3-phosphate [cytosol] + L-Aspartate [cytosol] + 5.74352 ATP C10H12N5O13P3 [cytosol] + 3.36814 DUMP C9H11N2O8P [cytosol] + 28.0625 Farnesyl diphosphate [cytosol] + 0.988896 D-Glucose 6-phosphate [cytosol] + 2.37766 GTP C10H12N5O14P3 [cytosol] + 1.00882 H+ [cytosol] + 224.5 Isopentenyl diphosphate [cytosol] + 17.7875 5-Phospho-alpha-D-ribose 1-diphosphate [cytosol] + 3.6693e-18 L-Serine [cytosol] + 2.37538 Sulfate [cytosol] + L-Threonine [cytosol] + 7.24752 Reduced thioredoxin [cytosol] + 1.55106e-13 L-Tryptophan [cytosol] + 1.06219 UDP C9H11N2O12P2 [cytosol] + 0.988896 UDPglucose [cytosol] + 0.00228007 Uridine [cytosol] + 5.19643 UTP C9H11N2O15P3 [cytosol] + 17.7875 Xanthine [cytosol] <-> 3.36814 ADP C10H12N5O10P2 [cytosol] + 2.37538 Adenosine 5'-phosphosulfate [cytosol] + 5.41923 DUDP C9H11N2O11P2 [cytosol] + 5.19643 DUTP C9H11N2O14P3 [cytosol] + 2.29627 Glyceraldehyde 3-phosphate [cytosol] + 2.37766 GDP C10H12N5O11P2 [cytosol] + 4.86603 H2O [cytosol] + 2 H+ [extracellular space] + 2.29627 Indole [cytosol] + 2.38148 Phosphate [cytosol] + 244.663 Diphosphate [cytosol] + L-Threonine [extracellular space] + 7.24752 Oxidized thioredoxin [cytosol] + 0.982792 Alpha,alpha'-Trehalose 6-phosphate [cytosol] + 0.0061043 Trehalose [cytosol] + 1.5511e-13 L-Tryptophan [extracellular space] + 28.0625 Undecaprenyl diphosphate [cytosol] + 0.00228007 UMP C9H11N2O9P [cytosol] + 17.7875 Xanthosine 5'-phosphate [cytosol] | several | - | nrdZ and nrdF1 and cysD and Rv1286 and Rv3737 and otsB1 and otsB2 and otsA and trpB and trpA and trpB and trpA and cmk | -
CYTDt2: Cytidine transport in via proton symport | 2.42536 C'-(3-Indolyl)-glycerol 3-phosphate [cytosol] + 25.5366 ATP C10H12N5O13P3 [cytosol] + Cytidine [cytosol] + 23.5668 DUMP C9H11N2O8P [cytosol] + 2.5 Farnesyl diphosphate [cytosol] + 6.30607e-14 D-Glucose 6-phosphate [cytosol] + 1.9764 GTP C10H12N5O14P3 [cytosol] + 5.8991 H+ [cytosol] + 20 Isopentenyl diphosphate [cytosol] + 96.1063 5-Phospho-alpha-D-ribose 1-diphosphate [cytosol] + 3.09903e-18 L-Serine [cytosol] + 1.96984 Sulfate [cytosol] + 30.2878 Reduced thioredoxin [cytosol] + 0.130474 Alpha,alpha'-Trehalose 6-phosphate [cytosol] + 4.90566 L-Tryptophan [cytosol] + 14.0735 UDP C9H11N2O12P2 [cytosol] + 6.30607e-14 UDPglucose [cytosol] + 0.00655559 Uridine [cytosol] + 16.2143 UTP C9H11N2O15P3 [cytosol] + 96.1063 Xanthine [cytosol] <-> 23.5668 ADP C10H12N5O10P2 [cytosol] + 1.96984 Adenosine 5'-phosphosulfate [cytosol] + 37.6402 DUDP C9H11N2O11P2 [cytosol] + 16.2143 DUTP C9H11N2O14P3 [cytosol] + 2.42536 Glyceraldehyde 3-phosphate [cytosol] + 1.9764 GDP C10H12N5O11P2 [cytosol] + 28.1874 H2O [cytosol] + 5.90566 H+ [extracellular space] + 2.42536 Indole [cytosol] + 2.10032 Phosphate [cytosol] + 118.076 Diphosphate [cytosol] + 30.2878 Oxidized thioredoxin [cytosol] + 0.130474 Trehalose [cytosol] + 4.90566 L-Tryptophan [extracellular space] + 2.5 Undecaprenyl diphosphate [cytosol] + 0.00655559 UMP C9H11N2O9P [cytosol] + 96.1063 Xanthosine 5'-phosphate [cytosol] | several | - | nrdZ and nrdF1 and cysD and Rv1286 and otsB1 and otsB2 and otsA and trpB and trpA and trpB and trpA and cmk | -
BALAt2r: Beta Alanine transport in via proton symport | 10489.6 C'-(3-Indolyl)-glycerol 3-phosphate [cytosol] + Beta-Alanine [cytosol] + 75.276 ATP C10H12N5O13P3 [cytosol] + 9.10585 DUMP C9H11N2O8P [cytosol] + 1.5 Farnesyl diphosphate [cytosol] + 1.70053 D-Glucose 6-phosphate [cytosol] + 14.5499 GTP C10H12N5O14P3 [cytosol] + 14.3108 H2O [cytosol] + 0.183122 H+ [cytosol] + 12 Isopentenyl diphosphate [cytosol] + 10.4333 5-Phospho-alpha-D-ribose 1-diphosphate [cytosol] + 1.44249e-17 L-Serine [cytosol] + 14.5279 Sulfate [cytosol] + 8.89133e-17 L-Threonine [cytosol] + 0.568275 Reduced thioredoxin [cytosol] + 0.90566 L-Tryptophan [cytosol] + 1.70053 UDPglucose [cytosol] + 51.6202 UMP C9H11N2O9P [cytosol] + 0.0220096 Uridine [cytosol] + 5.87852e-15 UTP C9H11N2O15P3 [cytosol] + 10.4333 Xanthine [cytosol] <-> 60.7481 ADP C10H12N5O10P2 [cytosol] + 14.5279 Adenosine 5'-phosphosulfate [cytosol] + 9.67412 DUDP C9H11N2O11P2 [cytosol] + 5.87852e-15 DUTP C9H11N2O14P3 [cytosol] + 10489.6 Glyceraldehyde 3-phosphate [cytosol] + 14.5499 GDP C10H12N5O11P2 [cytosol] + 1.90566 H+ [extracellular space] + 10489.6 Indole [cytosol] + 14.8791 Phosphate [cytosol] + 36.9612 Diphosphate [cytosol] + 8.89133e-17 L-Threonine [extracellular space] + 0.568275 Oxidized thioredoxin [cytosol] + 1.34935 Alpha,alpha'-Trehalose 6-phosphate [cytosol] + 0.351184 Trehalose [cytosol] + 0.90566 L-Tryptophan [extracellular space] + 1.5 Undecaprenyl diphosphate [cytosol] + 52.7745 UDP C9H11N2O12P2 [cytosol] + 10.4333 Xanthosine 5'-phosphate [cytosol] | several | - | gabP and nrdZ and nrdF1 and cysD and Rv1286 and Rv3737 and otsB1 and otsB2 and otsA and trpB and trpA and trpB and trpA and cmk | -
DALAt2r: D-alanine transport via proton symport | 0.128232 C'-(3-Indolyl)-glycerol 3-phosphate [cytosol] + D-Alanine [cytosol] + 33.6622 ATP C10H12N5O13P3 [cytosol] + 2.03396 DUMP C9H11N2O8P [cytosol] + 30.4688 Farnesyl diphosphate [cytosol] + 1.549 D-Glucose 6-phosphate [cytosol] + 0.108811 GTP C10H12N5O14P3 [cytosol] + 16.3067 H+ [cytosol] + 243.75 Isopentenyl diphosphate [cytosol] + 8.68333 5-Phospho-alpha-D-ribose 1-diphosphate [cytosol] + 5.53516e-17 L-Serine [cytosol] + 0.106032 Sulfate [cytosol] + 18.4607 Reduced thioredoxin [cytosol] + 16.8585 L-Tryptophan [cytosol] + 1.549 UDPglucose [cytosol] + 31.5195 UMP C9H11N2O9P [cytosol] + 0.00277932 Uridine [cytosol] + 18.4607 UTP C9H11N2O15P3 [cytosol] + 8.68333 Xanthine [cytosol] <-> 33.5562 ADP C10H12N5O10P2 [cytosol] + 0.106032 Adenosine 5'-phosphosulfate [cytosol] + 2.03396 DUDP C9H11N2O11P2 [cytosol] + 18.4607 DUTP C9H11N2O14P3 [cytosol] + 0.128232 Glyceraldehyde 3-phosphate [cytosol] + 0.108811 GDP C10H12N5O11P2 [cytosol] + 18.2459 H2O [cytosol] + 17.8585 H+ [extracellular space] + 0.128232 Indole [cytosol] + 0.2148 Phosphate [cytosol] + 252.539 Diphosphate [cytosol] + 18.4607 Oxidized thioredoxin [cytosol] + 1.44023 Alpha,alpha'-Trehalose 6-phosphate [cytosol] + 0.108769 Trehalose [cytosol] + 16.8585 L-Tryptophan [extracellular space] + 30.4688 Undecaprenyl diphosphate [cytosol] + 33.0712 UDP C9H11N2O12P2 [cytosol] + 8.68333 Xanthosine 5'-phosphate [cytosol] | several | - | cycA and nrdZ and nrdF1 and cysD and Rv1286 and otsB1 and otsB2 and otsA and trpB and trpA and trpB and trpA and cmk | -
ASNt2r: L asparagine reversible transport via proton symport | 7.20634 C'-(3-Indolyl)-glycerol 3-phosphate [cytosol] + L-Asparagine [cytosol] + 26.5373 ATP C10H12N5O13P3 [cytosol] + 2.98286 DUMP C9H11N2O8P [cytosol] + 11.1563 Farnesyl diphosphate [cytosol] + 5.35281 D-Glucose 6-phosphate [cytosol] + 0.390913 GTP C10H12N5O14P3 [cytosol] + 33.8336 H+ [cytosol] + 89.25 Isopentenyl diphosphate [cytosol] + 15.4792 5-Phospho-alpha-D-ribose 1-diphosphate [cytosol] + 4.47012e-16 L-Serine [cytosol] + 0.388633 Sulfate [cytosol] + 5.40287e-16 L-Threonine [cytosol] + 112.434 Reduced thioredoxin [cytosol] + 38.1887 L-Tryptophan [cytosol] + 5.35281 UDPglucose [cytosol] + 23.1635 UMP C9H11N2O9P [cytosol] + 0.00228007 Uridine [cytosol] + 107.129 UTP C9H11N2O15P3 [cytosol] + 15.4792 Xanthine [cytosol] <-> 26.1486 ADP C10H12N5O10P2 [cytosol] + 0.388633 Adenosine 5'-phosphosulfate [cytosol] + 8.28845 DUDP C9H11N2O11P2 [cytosol] + 107.129 DUTP C9H11N2O14P3 [cytosol] + 7.20634 Glyceraldehyde 3-phosphate [cytosol] + 0.390913 GDP C10H12N5O11P2 [cytosol] + 111.763 H2O [cytosol] + 39.1887 H+ [extracellular space] + 7.20634 Indole [cytosol] + 0.671164 Phosphate [cytosol] + 105.118 Diphosphate [cytosol] + 5.40287e-16 L-Threonine [extracellular space] + 112.434 Oxidized thioredoxin [cytosol] + 5.07027 Alpha,alpha'-Trehalose 6-phosphate [cytosol] + 0.282531 Trehalose [cytosol] + 38.1887 L-Tryptophan [extracellular space] + 11.1563 Undecaprenyl diphosphate [cytosol] + 23.213 UDP C9H11N2O12P2 [cytosol] + 15.4792 Xanthosine 5'-phosphate [cytosol] | several | - | ansP1 and nrdZ and nrdF1 and cysD and Rv1286 and Rv3737 and otsB1 and otsB2 and otsA and trpB and trpA and trpB and trpA and cmk | -
CITabc: Citrate transport via ABC system | 3.95519 C'-(3-Indolyl)-glycerol 3-phosphate [cytosol] + 199.122 ATP C10H12N5O13P3 [cytosol] + 7.4607e-14 DUMP C9H11N2O8P [cytosol] + 1.5 Farnesyl diphosphate [cytosol] + 3.5022e-13 D-Glucose 6-phosphate [cytosol] + 0.00277932 GTP C10H12N5O14P3 [cytosol] + 8.80854 H+ [cytosol] + 12 Isopentenyl diphosphate [cytosol] + 4.775 5-Phospho-alpha-D-ribose 1-diphosphate [cytosol] + 1.00462e-17 L-Serine [cytosol] + 2.22045e-16 Sulfate [cytosol] + 49.1777 Reduced thioredoxin [cytosol] + 0.134184 Alpha,alpha'-Trehalose 6-phosphate [cytosol] + 9.81132 L-Tryptophan [cytosol] + 3.5022e-13 UDPglucose [cytosol] + 198.119 UMP C9H11N2O9P [cytosol] + 0.00277932 Uridine [cytosol] + 48.6429 UTP C9H11N2O15P3 [cytosol] + 4.775 Xanthine [cytosol] -> 199.122 ADP C10H12N5O10P2 [cytosol] + 2.22045e-16 Adenosine 5'-phosphosulfate [cytosol] + Citrate [cytosol] + 0.534847 DUDP C9H11N2O11P2 [cytosol] + 48.6429 DUTP C9H11N2O14P3 [cytosol] + 3.95519 Glyceraldehyde 3-phosphate [cytosol] + 0.00277932 GDP C10H12N5O11P2 [cytosol] + 48.0435 H2O [cytosol] + 9.81132 H+ [extracellular space] + 3.95519 Indole [cytosol] + 1.13418 Phosphate [cytosol] + 16.775 Diphosphate [cytosol] + 49.1777 Oxidized thioredoxin [cytosol] + 0.134184 Trehalose [cytosol] + 9.81132 L-Tryptophan [extracellular space] + 1.5 Undecaprenyl diphosphate [cytosol] + 197.587 UDP C9H11N2O12P2 [cytosol] + 4.775 Xanthosine 5'-phosphate [cytosol] | several | - | nrdZ and nrdF1 and cysD and Rv1286 and otsB1 and otsB2 and otsA and trpB and trpA and trpB and trpA and cmk | -
EX_val__L_e: L-Valine exchange | H+ [cytosol] + 8.88178e-16 Reduced thioredoxin [cytosol] + 8.88178e-16 UDP C9H11N2O12P2 [cytosol] + L-Valine [cytosol] -> 8.88178e-16 DUDP C9H11N2O11P2 [cytosol] + 8.88178e-16 H2O [cytosol] + H+ [extracellular space] + 8.88178e-16 Oxidized thioredoxin [cytosol] | several | - | nrdZ and nrdF1 | -
ATPS1: H+-exporting ATPase | 10.6393 C'-(3-Indolyl)-glycerol 3-phosphate [cytosol] + 250.755 ATP C10H12N5O13P3 [cytosol] + 1.25284 DUMP C9H11N2O8P [cytosol] + 1.5 Farnesyl diphosphate [cytosol] + 1.75977 D-Glucose 6-phosphate [cytosol] + 0.530041 GTP C10H12N5O14P3 [cytosol] + 41.438 H+ [cytosol] + 12 Isopentenyl diphosphate [cytosol] + 2.98428e-13 5-Phospho-alpha-D-ribose 1-diphosphate [cytosol] + 1.24095e-17 L-Serine [cytosol] + 0.510839 Sulfate [cytosol] + 1.33316e-16 L-Threonine [cytosol] + 37.8036 Reduced thioredoxin [cytosol] + 42.217 L-Tryptophan [cytosol] + 1.75977 UDPglucose [cytosol] + 247.972 UMP C9H11N2O9P [cytosol] + 0.0192015 Uridine [cytosol] + 37.8036 UTP C9H11N2O15P3 [cytosol] + 2.98428e-13 Xanthine [cytosol] -> 250.244 ADP C10H12N5O10P2 [cytosol] + 0.510839 Adenosine 5'-phosphosulfate [cytosol] + 1.25284 DUDP C9H11N2O11P2 [cytosol] + 37.8036 DUTP C9H11N2O14P3 [cytosol] + 10.6393 Glyceraldehyde 3-phosphate [cytosol] + 0.530041 GDP C10H12N5O11P2 [cytosol] + 35.943 H2O [cytosol] + 44.217 H+ [extracellular space] + 10.6393 Indole [cytosol] + 1.86056 Phosphate [cytosol] + 12.5108 Diphosphate [cytosol] + 1.33316e-16 L-Threonine [extracellular space] + 37.8036 Oxidized thioredoxin [cytosol] + 1.41005 Alpha,alpha'-Trehalose 6-phosphate [cytosol] + 0.349716 Trehalose [cytosol] + 42.217 L-Tryptophan [extracellular space] + 1.5 Undecaprenyl diphosphate [cytosol] + 249.751 UDP C9H11N2O12P2 [cytosol] + 2.98428e-13 Xanthosine 5'-phosphate [cytosol] | several | 3.6.3.6 | atpB and atpE and atpF and atpH and atpA and atpG and atpD and atpC and nrdZ and nrdF1 and cysD and Rv1286 and Rv3737 and otsB1 and otsB2 and otsA and trpB and trpA and trpB and trpA and cmk | -